gapfilled_cpd00345_c0 (C-CoMP-STC/GEM-mit1002): Tyrosine metabolism
Organism: an organism or community that the file does not name
4 reactions and 2 genes.
The model file names no subsystems; reactions are grouped by the subsystem or pathway that their identifiers have in BiGG, VMH, KEGG or MetaCyc, so a group may be only a fragment of its pathway.

reaction | equation | compartment | EC | gene rule | PMID
rxn01825_c0: Homogentisate:oxygen 1,2-oxidoreductase (decyclizing) | O2 + Homogentisate → H+ + 4-Maleylacetoacetate | cytosol | 1.13.11.5 | 1491 | -
rxn02276_c0: 4-Maleylacetoacetate cis-trans-isomerase | 4-Maleylacetoacetate ⇌ Fumarylacetoacetate | cytosol | 5.2.1.2 | - | -
rxn00993_c0: 4-fumarylacetoacetate fumarylhydrolase | H+ + Fumarate + Acetoacetate ⇌ H2O + Fumarylacetoacetate | cytosol | 3.7.1.2 | 1117 | -
rxn02396_c0: 4-hydroxyphenylpyruvate carboxy-lyase | H+ + p-hydroxyphenylpyruvate → CO2 + 4-Hydroxyphenylacetaldehyde | cytosol | 4.1.1.80 | - | -